One subsystem of AGORA2 Streptococcus agalactiae LMG 15095, a genome-scale metabolic model of Streptococcus agalactiae LMG 15095, version 2.01: 12 reactions and 13 genes.

reaction | equation | compartment | EC | gene rule | PMID
ATP:2-deoxy-5-hydroxymethylcytidine-5-diphosphate phosphotransferase | 2-Deoxy-5-hydroxymethylcytidine-5-diphosphate + ATP <-> 2-Deoxy-5-hydroxymethylcytidine-5-triphosphate + ADP | cytosol | - | WP_000438312.1 | -
dCMP deaminase irreversible | dCMP + H2O + H+ -> dUMP + Ammonium | cytosol | - | SAG0091_RS111680 | -
5-Nucleotidase (dUMP) | dUMP + H2O -> Deoxyuridine + phosphate | cytosol | 3.1.3.5, 3.1.3.89 | SAG0091_RS110700 | -
dCTP aminohydrolase (dUMP-forming) | dCTP + 2 H2O -> dUMP + Ammonium + Diphosphate | cytosol | - | SAG0091_RS116620 or WP_000526762.1 | -
DUTP Diphosphatase | dUTP + H2O -> dUMP + H+ + Diphosphate | cytosol | 3.6.1.-, 3.6.1.23, 3.6.1.9 | (SAG0091_RS113180 or QOR44_RS00815 [WP_000049182.1]) or (SAG0091_RS113070 or WP_000905327.1) | -
5-Nucleotidase (UMP) | H2O + UMP -> phosphate + Uridine | cytosol | 3.1.3.5 | SAG0091_RS110700 | -
Pyrimidine-Nucleoside Phosphorylase (Uracil) | phosphate + Uridine <-> alpha-D-Ribose 1-phosphate + uracil | cytosol | 2.4.2.2, 2.4.2.3 | udp [WP_001182060.1] or SAG0091_RS113435 or SAG0091_RS114385 | -
5-Nucleotidase (dCMP) | dCMP + H2O -> Deoxycytidine + phosphate | cytosol | 3.1.3.5, 3.1.3.89 | SAG0091_RS110700 | -
Deoxycytidine Deaminase | Deoxycytidine + H2O + H+ -> Deoxyuridine + Ammonium | cytosol | 3.5.4.5 | (SAG0091_RS116620 or WP_000526762.1) or SAG0091_RS112400 | -
5-Nucleotidase (CMP) | CMP + H2O -> Cytidine + phosphate | cytosol | 3.1.3.5, 3.1.3.91 | SAG0091_RS110700 | -
Cytidine Deaminase | Cytidine + H2O + H+ -> Ammonium + Uridine | cytosol | 3.5.4.5 | (WP_000526762.1 or SAG0091_RS116620) or SAG0091_RS112400 | -
5-Nucleotidase (dTMP) | dTMP + H2O -> phosphate + Thymidine | cytosol | 3.1.3.35, 3.1.3.5, 3.1.3.89 | SAG0091_RS110700 | -

Subsystem: Pyrimidine catabolism